Exchange/demand reactions in Homo sapiens (part 1 of 2)
Subsystem of blankName (QuantitativeBiology/ai-hackathon-humangem), a genome-scale metabolic model of Homo sapiens. It holds 1658 reactions.

Boundary reactions, extracellular, leaves the system: (3S)-phytanic acid; benzo[a]pyrene; naphthalene; aflatoxin B1; trichloroethene; bromobenzene; 7,12-dimethylbenz[a]anthracene; 4-(n-nitrosomethylamino)-1-(3-pyridyl)-1-butanone; 1-nitronaphthalene; 1,1-dichloroethylene; 1,2-dibromoethane; TAG-extraction; chylomicron; SMCFA-blood-pool; propanoate; butyrate; valeric acid; hexanoic acid; heptylic acid; octanoic acid; nonanoic acid; decanoic acid; undecylic acid; NEFA blood pool in; (3R)-phytanic acid; VLDL; HDL; LDL; chylomicron remnant; VLDL remnant; HDL remnant; LDL remnant; NEFA blood pool out; CO2; cysteine; NH3; urate; H+; glycerol; acetate; ornithine; sulfite; phospholipids extracellular pool; methylimidazoleacetic acid; 4-aminobutyrate; dopamine; noradrenaline; 5-hydroxy-L-tryptophan; adrenaline; D-aspartate; D-alanine; ethanol; 5-formyl-THF; PNP; lactose; H2S; 1-methylnicotinamide; thiamin-P; thiamin-PPP; heme; dihydroneopterin; biocytin; heparan sulfate proteoglycan; keratan sulfate I; keratan sulfate I, degradation product 1; keratan sulfate II (core 2-linked); keratan sulfate II (core 4-linked); chondroitin sulfate A (GalNAc4S-GlcA) proteoglycan; chondroitin sulfate B - dermatan sulfate (IdoA2S-GalNAc4S) proteoglycan; chondroitin sulfate C (GalNAc6S-GlcA) proteoglycan; chondroitin sulfate D (GlcNAc6S-GlcA2S) proteoglycan; chondroitin sulfate E (GalNAc4,6diS-GlcA) proteoglycan; hyaluronate; hyaluronan biosynthesis, precursor 1; de-Fuc form of PA6; PA6; n2m2nmasn; sialyl-Tn antigen; disialyl-T antigen; estradiol-17beta 3-glucuronide; LPL; sarcosine; acetoacetate; (R)-3-hydroxybutanoate; L-lactate; D-lactate; mannose; xylitol; fructose; ADP-ribose; nicotinate; iodide; nitrite; alpha-tocotrienol; gamma-tocotrienol; ITP; dITP; hemoglobin; ascorbate; hydrogen-cyanide; homoserine; lepidimoide; leukotriene F4; malonate; oxalate; chitin-component; glucosamine; selenate; 2-acetyl-1-alkyl-sn-glycero-3-phosphocholine; 1-organyl-2-lyso-sn-glycero-3-phosphocholine; citrulline; apoC-lys; D-xylose; glycophosphatidylinositol-(GPI)-anchored-protein-precursor; 10-formyl-THF; 10-formyl-THF-glu(5); 10-formyl-THF-glu(6); 10-formyl-THF-glu(7); fatty acid pool; 13-cis-retinoyl-glucuronide; 24R,25-dihyoxyvitamin D2; (24R)-24,25-dihydroxycalciol; 4-nitrocatechol; 25-hydroxyvitamin D2; calcidiol; 2-hydroxybutyrate; 2-methylcitrate; 3,4-dihydroxyphenylethyleneglycol; L-dopa; cGMP; L-3-amino-isobutanoate; D-3-amino-isobutanoate; 4-hydroxy-debrisoquine; 4-hydroxyphenylacetate; isocaproic-aldehyde; 4-hydroxy-tolbutamide; 4-nitrophenyl-sulfate; 4-pyridoxate; 5-alpha-dihydrotestosterone; 5alpha-dihydrotestosterone-glucuronide; 5alpha-dihydrotestosterone-sulfate; pentaglutamyl-folate(DHF); 5-hydroxy-omeprazole; 5-methyl-THF; pentaglutamyl-folate(THF); hexaglutamyl-folate(DHF); 6beta-hydroxytestosterone; hexaglutamyl-folate(THF); heptaglutamyl-folate(DHF); heptaglutamyl-folate(THF).

Boundary reactions, extracellular, leaves the system: L-arabitol; acetaldehyde; acetone; type III A glycolipid; type IIIAb; N-acetylglucosamine; acetylcholine; sialyl(1,3)-sialyl(2,6)-galactosylgloboside; sialyl(2,3)-sialyl(2,6)-galactosylgloboside; 3,8-LD1; disialylgalactosylgloboside; VI3NeuAc-nLc6Cer; adenine; adenosine; ADP; ADP-ribose-2-phosphate; etiocholan-3alpha-ol-17-one 3-glucuronide; 1-alkyl-2-lysoglycerol-3-phosphocholine; AKG; beta-alanine; aldosterone; AMP; androsterone; androsterone-glucuronide; antipyrine; alpha-pinene-oxide; (+)-alpha-pinene; 20alpha-hydroxy-4-pregnen-3-one; L-arabinose; bilirubin-bisglucuronoside; bilirubin-monoglucuronoside; bilirubin; cAMP; beta-carotene; (-)-trans-carveol; calcitroic acid; cys-gly; cholate; glycocholate; taurocholate; glycochenodeoxycholate; taurochenodeoxycholate; cholesterol; citrate; CMP; CO; coumarin; creatine; cytosine; cortisol; cytidine; deoxycytidine; deoxyadenosine; 5-deoxyadenosine; debrisoquin; deoxyguanosine; dehydroascorbic acid; dehydroepiandrosterone sulfate; dihydrofolate; digalactosylceramidesulfate; deoxyinosine; edaravone; 2,6-dimethylheptanoyl-carnitine; dopamine-3-O-sulfate; deoxyribose; deoxyuridine; aflatoxin B1-exo-8,9-epoxide; ebastine; hydroxylated-ebastine; estradiol-17beta; 16-glucuronide-estriol; estrone-glucuronide; estrone 3-sulfate; formate; III3Fuc-nLc6Cer; glycolipid; fucacgalfucgalacglcgalgluside heparan sulfate; IV3NeuAc,III3Fuc-nLc4Cer; IV3Neu5Ac,III4Fuc-Lc4Cer; fucfuc132galacglcgal14acglcgalgluside heparan sulfate; fucfucfucgalacglc13galacglcgal14acglcgalgluside heparan sulfate; fucfucfucgalacglcgal14acglcgalgluside heparan sulfate; lacto-N-fucopentaosyl-III-ceramide; fucgalfucgalacglcgalgluside heparan sulfate; fucosyl-galactosylgloboside; 6-deoxy-L-galactose; gal-glcnac-gal-globoside; galfuc12gal14acglcgalgluside heparan sulfate; galfucgalacglcgal14acglcgalgluside heparan sulfate; galgalfucfucgalacglcgalacglcgal14acglcgalgluside heparan sulfate; galgalgalthcrm heparan sulfate; globoside; GD1beta; (5-L-glutamyl)-L-amino acid; GD1c; GDP; betaine; glycerate; GMP; GP1c; GP1calpha; GQ1b; GQ1balpha; guanosine; GT1a; GSSG; GTP; guanine; H2O2; 4-hydroxy-17beta-estradiol; umbelliferone; 6-hydroxypaclitaxel; IDP; IMP; inosine; leukotriene A4; leukotriene B4; leukotriene C4; LTD4; leukotriene E4; limonene; maltose; maltotriose; methanol; L-metanephrine; 3-mercaptolactate-cysteine-disulfide; methylglyoxal; NAD+; NADP+; nifedipine; hydroxy-nifedipine; NO; norepinephrine sulfate; O2-; 9-O-acetylated-GD3; 9-O-acetylated-GT3; hydroxide; omeprazole; (1R,2S)-naphthalene 1,2-oxide; [protein]-L-lysine; perillyl alcohol; phenylacetylglutamine; phylloquinone; D-proline; prostaglandin D2; prostaglandin E1; prostaglandin E2; prostaglandin F2alpha; pyridoxamine; pyridoxal.

Boundary reactions, extracellular, leaves the system: ribitol; retinoyl-glucuronide; ribose; D-serine; (S)-3-sulfolactate; sphingosylphosphorylcholine; sphinganine-1-phosphate; sphingosine-1-phosphate; serotonin; starch structure 1; starch structure 2; succinate; sucrose; D-tagatose; taurine; paclitaxel; thiocyanate; THF; thymine; thyroxine; tolbutamide; trehalose; 3,5,3-triiodothyronine-4-sulfate; testosterone; testosterone glucuronide; testosterone sulfate; thiosulfate; thromboxane A2; tyramine-O-sulfate; UDP; UMP; uracil; urea; uridine; UTP; vitamin D2; vitamin D3; 12-hydroxydodecanoic acid; 14-hydroxytetradecanoic acid; 16-hydroxyhexadecanoic acid; 19-hydroxytestosterone; galactosylglycerol; maltodecaose; phenylacetylglycine; XTP; itaconate; estriol; etiocholanolone; D-ornithine; D-arginine; ADP-glucose; ADP-mannose; D-ribulose; creatinine; glucose-1,6-bisphosphate; hyodeoxycholate; glycodeoxycholate; L-iduronic acid; 4-nitrophenyl-phosphate; 5-L-gamma-glutamyl; agmatine; D-glucitol; G00022; G00032; G00086; N-acetyl-D-mannosamine; orotate; pyridoxal-phosphate; spermine dialdehyde; xanthurenate; homovanillate; G00040; G00079; G00082; G00083; V3(NeuAc)2-Gb5Cer; n5m2masn; coproporphyrin I; coproporphyrin III; gpi_sig; dgpi_prot heparan sulfate; dem2emgacpail_prot heparan sulfate; glcnac-alpha-1,4-core 2; 3-deoxy-D-glycero-D-galacto-2-nonulosonic acid; eumelanin; core 5; core 7; core 8; mem2emgacpail_prot heparan sulfate; 4-hydroxyretinoic acid; m3gacpail_prot heparan sulfate; spermine; dolichol; glycogen; albumin; 1-Acyl Phosphoglycerol; Fatty Acid 9-Cis-Retinol; adrenic acid; eicosanoate; arachidonate; ATP; Beta-Tocopherol; DPA; ceramide-1P pool; DHA; 1,2-diacylglycerol-LD-TAG pool; (4Z,7Z,10Z,13Z,16Z)-DPA; dihomo-gamma-linolenate; omega-3-arachidonic acid; elaidate; Ley Glycolipid; Leb Glycolipid; (S)-Glycerate; glycogenin G4G7; Glycogen, Structure 4 (Glycogenin-1,6-{2[1,4-Glc], [1,4-Glc]}); Glycogen, Structure 5 (Glycogenin-2[1,4-Glc]); palmitate; palmitolate; cerotic acid; histamine; margaric acid; lignocerate; (6Z,9Z)-octadecadienoic acid; gamma-linolenate; 2-lysolecithin pool; 1-acylglycerol-3P pool; nervonic acid; stearate; oleate; PC-LD pool; PE-LD pool; PG-CL pool; PS-LD pool; pentadecylic acid; retinyl-ester; 9-cis-retinol; 11-cis-retinol; stearidonic acid; TAG-VLDL pool; (6Z,9Z,12Z,15Z,18Z,21Z)-THA; (9Z,12Z,15Z,18Z,21Z)-TPA; (6Z,9Z,12Z,15Z,18Z)-TPA; (9Z,12Z,15Z,18Z)-TTA; EPA; myristic acid; cis-vaccenic acid; Cholesterol Ester; cholesterol-ester pool; cholest-5-ene-3beta,7alpha,24(S)-triol; cholest-5-ene-3beta,7alpha,25-triol.

Boundary reactions, extracellular, leaves the system: cholest-5-ene-3beta,7alpha,27-triol; 4-aminobutanal; 6-[(1S,2R)-1,2-dihydroxy-3-triphosphooxypropyl]-7,8-dihydropterin; CTP; dGMP; dGTP; glycerone; DHAP; dTMP; dTTP; FAD; formaldehyde; glucose-1-phosphate; isomaltose; 3-keto-beta-D-galactose; lactose-6-phosphate; 3-ketolactose; gamma-glutamyl-beta-cyanoalanine; uroporphyrinogen I; coproporphyrinogen I; gamma-glutamyl-3-aminopropiononitrile; GM2; GM1; PRPP; UDP-glucose; prostaglandin H2; prostaglandin I2; CDP; dTDP; L-3-cyanoalanine; antichymotrypsin; antitrypsin; apoA1; fibrinogen; haptoglobin; plasminogen; prothrombin; MAM00186e; chitobiose; taurolithocholate; glycolithocholate; tauroursodeoxycholate; glycoursodeoxycholate; sulfochenodeoxycholate; Gm4-Pool; glutathionyl-leukotriene C4; S-glutathionyl-2-4-dinitrobenzene; S-glutathionyl-ethacrynic acid; lithocholate; ursodeoxycholate; sulfoglycolithocholate; sulfotaurolithocholate; reverse triiodthyronine; prostaglandin A1; prostaglandin A2; prostaglandin B1; prostaglandin B2; prostaglandin C1; prostaglandin C2; prostaglandin D1; prostaglandin D3; prostaglandin E3; prostaglandin F1alpha; prostaglandin F2beta; prostaglandin G2; malonyl-CoA; eicosanoyl-CoA; CoA; 3-oxodocosanoyl-CoA; spermine monoaldehyde; spermidine monoaldehyde 2; spermidine dialdehyde; hypothiocyanite; spermidine monoaldehyde 1; maltopentaose; beta-casomorphin; beta-casomorphin (1-6); neocasomorphin; neocasomorphin (1-5); apelin-13; apelin-(1-12); maltoheptaose; maltononaose; Cyanosulfurous Acid Anion; Cyanate; 2,3-cyclic-UMP; 3-UMP; kinetensin; kinetensin 1-7; kinetensin 1-8; neuromedin N; neuromedin N(1-4); kinetensin 1-3; kinetensin 4-8; N-acetyl-seryl-aspartyl-lysyl-proline; N-acetyl-seryl-aspartate; lysyl-proline; hypochlorite; nitryl-chloride; gamma-CEHC-glucuronide; gamma-carboxyethyl-hydroxychroman; UDP-galactose; ceramide pool; D-galactosyl-N-acylsphingosine; alloxan; CDP-ethanolamine; 1,2-Diacyl-Sn-Glycerol (Didodecanoyl, N-C12:0); alpha-CEHC-glucuronide; 3-carboxy-alpha-chromanol; hepoxilin A3; 3-Hydroxy Butyryl Carnitine; 3-Hydroxydodecanoylcarnitine; 3-Hydroxydecanoylcarnitine; 3-Hydroxyhexadecenoylcarnitine; 3-Hydroxyhexadecanoylcarnitine; 3-Hydroxy-Isovaleryl Carnitine; 3-Hydroxyoctadecadienoylcarnitine; 3-Hydroxyoctadecanoyl Carnitine; 3-Hydroxy-Octadecenoyl Carnitine; 3-Hydroxy-Tetradecanoyl Carnitine; 3-Hydroxy Tetradecenoyl-7-Carnitine; 3-Hydroxy Trans7,10-Hexadecadienoyl Carnitine; 3-Hydroxy Trans5,8Tetradecadienoyl Carnitine; Decenoyl Carnitine; Decanoyl Carnitine; Sebacoyl Carnitine; Dodecanedioyl Carnitine; Hexadecanedioic Acid Mono-L-Carnitine Ester; malonyl-carnitine; O-butanoylcarnitine; Succinyl Carnitine; Tiglyl Carnitine; Glutaryl Carnitine; Hexanoyl Carnitine; Adipoyl Carnitine; Octenoyl Carnitine; L-octanoylcarnitine; Suberyl Carnitine; Dodecenoyl Carnitine; dodecanoylcarnitine; Decadienoyl Carnitine; cis-erucic acid; behenic acid; Docosanedioicacid; Isovaleryl Carnitine; Tetradecadienoyl Carnitine; Tetradecenoyl Carnitine; trans-4-hydroxy-L-proline; cobamide-coenzyme; D-alanyl-D-alanine.

Boundary reactions, extracellular, leaves the system: Beta-Glucans; carnosine; 3alpha,12alpha-dihydroxy-5beta-cholanate; Beta Glucan-Glycocholate Complex; Beta Glucan-Taurocholic Acid Complex; Beta Glucan-Taurodeoxycholic Acid Complex; Glycyl-Glycine; Glycylsarcosine; Gums; Guar Gum-Deoxyxholic Acid Complex; Guar Gum-Glycocholate Complex; Guar Gum-Taurocholic Acid Complex; Leucyl-Glycine; Leucylleucine; Pectin; Pectin-Deoxycholic Acid Complex; Pectin-Glycocholate Complex; Pectin-Taurocholic Acid Complex; Psyllium; Psillium-Glycocholic Acid Complex; Psyllium-Taurocholic Acid Complex; Psyllium-Taurodeoxycholic Acid Complex; S-Sulfo-L-Cysteine; taurodeoxycholate; cysteamine; dephospho-CoA; FMN; hypotaurine; phosphopantetheine; pantetheine; ubiquinone; ubiquinol; 4-hydroxyphenylpyruvate; 3-methyl-2-oxobutyrate; 2-oxo-3-methylvalerate; 4-methyl-2-oxopentanoate; 5-methylthioadenosine; 5-oxoproline; SAH; AICAR; anthranilate; N-carbamoyl-L-aspartate; 2-phospho-D-glycerate; 5-hydroxyindoleacetate; 3-ureidopropionate; phosphocholine; L-cystathionine; dCMP; dimethylglycine; ethanolamine-phosphate; sn-glycerol-3-PC; glyceraldehyde; guanidinoacetate; homocysteine; isocitrate; 4-hydroxy-2-quinolinecarboxylic acid; L-2-aminoadipate; kynurenine; PEP; quinolinate; xanthosine-5-phosphate; xanthosine; 3-phospho-D-glycerate; 3-hydroxyanthranilate; UDP-glucuronate; 3-hydroxy-L-kynurenine; nicotinate ribonucleotide; orotidine-5-phosphate; sn-glycerol-3-phosphate; argininosuccinate; O-acetylcarnitine; O-propanoylcarnitine; (6Z,9Z)-octadecadienoylcarnitine; octadecenoylcarnitine(5); stearoylcarnitine; L-palmitoylcarnitine; palmitoleoyl-carnitine; 3-Methyl-Thio-Propionate; 8,9-EET; 12(S)-HPETE; 15(S)-HPETE; 15-Keto-Prostaglandin F2A; 21-hydroxypregnenolone; 2-oxoadipate; 4-hydroxyphenyllactate; 3-hydroxyisobutyrate; hydracrylate; 3-(3-Hydroxy-Phenyl)Propionate Hydroxy Derivative Glucuronide; 3-Methylhistidine; 3-ureidoisobutyrate; 4-acetamidobutanoate; gamma-butyrobetaine; dihydrothymine; 5,6-Dihydrouracil; 5(S)-HPETE; provitamin D3; Acetyl-Glycine; Acetyl-L-Lysine; N-acetylornithine; Acetyl-Threonine; Adipic Acid; 2-Hydroxyadipic Acid; SAM; 19-Hydroxyandrost-4-Ene-3,17-Dione; O-Arachidonoyl Ethanolamine; biliverdin; (S)-2-aminobutanoate; N-acetylmethionine; 13(S)-HPODE; 5(S)-HETE; prostaglandin J2; lipoxin A4; lipoxin B4; anandamide; 5,6-EET; 11,12-EET; 14,15-EET; 9(10)-EpOME; 12(13)-EpOME; 6-oxo-prostaglandin F1alpha; 5beta-cholestane-3alpha,7alpha,12alpha,24s,25-pentol; 8-Dehydrocholesterol; N-acetyl-L-alanine; N-acetyl-L-asparagine; beta-hydroxy-beta-methylbutyrate; 3-O-methyldopa; 6-trans-LTB4; 15(S)-HETrE; Cis,Cis-11,14-Eicosadienoic Acid; 15-deoxy-PGD2; androsterone sulfate; 5,12,20-TriHETE; 15(S)-HEPE; leukotriene B5; 14,15-DiHETE; cortisone; C12:0-Ethanolamide, Didecanoyl Ethanolamide; Dihomo-Gamma-Linolenoyl Ethanolamide; Docosahexaenoyl Ethanolamide; Docosatetraenoyl Ethanolamide (22:4, Delta 7, 10, 13, 16); Dodecanedioic Acid; (9E)-octadecenoylcarnitine; N-formimino-L-glutamate; methylmalonate; Heptadecanoyl Thanolamide (C17:0); Hexadecenoyl Ethanolamide, C16:1-Ethanolamide (Delta 9); Hexadecanediocacid; homogentisate; homocarnosine; Homocitrulline.

Boundary reactions, extracellular, leaves the system: hexanoyl-CoA; 20-COOH-LTB4; 20-OH-LTB4; Linoleoyl Ethanolamide; linoleic-carnitine; L-pipecolate; lathosterol; 1-Arachidonoyl Glycerol; 1-Linoleoylglycerol; 1-Oleoylglycerol; 1-Palmitoylglycerol; 1-Stearoylglycerol; (R)-mevalonate; inositol-1-phosphate; N-acetyl-L-aspartate; N-(omega)-hydroxyarginine; Oleoyl Ethanolamide; 1-Arachidonoylglycerophosphoinositol; 1-Palmitoylglycerophosphoinositol; 1-Stearoylglycerophosphoinositol; 2-Linoleoylglycerophosphocholine; 2-Oleoylglycerophosphocholine; 2-Palmitoylglycerophosphocholine; 2-Stearoylglycerophosphocholine; 1-Arachidonoyl-Glycero-3-Phosphocholine; 1-Docosahexaenoylglycerophosphocholine; 1-Eicosadienoylglycerophosphocholine (Delta 11,14); 1-Eicosatrienoylglycerophosphocholine (Delta 11, 14, 17); 1-Heptadecanoylglycerophosphocholine; 1-Linoleoylglycerophosphocholine (Delta 9,12); 1-Myristoylglycerophosphocholine; 1-Pentadecanoylglycerophosphocholine, Sn1-Lpc (15:0); 1-Octadeca-Trienoylglycerophosphocholine, Sn1-Lpc (18:3, Delta 9, 12, 15); 1-Octadeca-Trienoylglycerophosphocholine, Sn1-Lpc (18:3, Delta 6, 9, 12); 1-Nonadecanoylglycerophosphocholine, Sn1-Lpc (19:0); 1-Eicosenoylglycerophosphocholine (Delta 11) ,Sn1-Lpc (20:1); 1-Dihomo-Linolenoylglycerophosphocholine (20:3, Delta 8, 11, 14), Lysopc A C20:3; 1-Eicosatetraenoylglycerophosphocholine (Delta 8, 11, 14, 17), Sn1-Lpc (20:4); 1-Eicosapentenoylglycerophosphocholine (Delta 5, 8, 11, 14, 17), Sn1-Lpc (20:5); 1-Docosatetraenoylglycerophosphocholine (Delta 7, 10, 13, 16), Sn1-Lpc (22:4); 1-Docosapentenoylglycerophosphocholine (Delta 7, 10, 13, 16, 19), Sn1-Lpc (22:5)-W3; 1-Docosapentenoylglycerophosphocholine (Delta 4, 7, 10, 13, 16), Sn1-Lpc (22:5)-W6; 1-Docosahexenoylglycerophosphocholine (Delta 4, 7, 10, 13, 16, 19), Sn1-Lpc (22:6); 1-Lignocericylglycerophosphocholine (24:0), Lysopc A C24; Lysopc A C26:1 (Delta 5); Lysopc A C28:0; Lysopc A C28:1 (Delta 5); 1-Oleoylglycerophosphocholine (Delta 9); 1-Palmitoylglycerophosphocholine; 1-Palmitoleoylglycerophosphocholine (Delta 9); 1-Stearoylglycerophosphocholine; L-hydroxylysine; 1-Didecanoylglycerophosphoethanolamine (C12:0 Pe); 1-Tridecanoylglycerophosphoethanolamine (C13:0 Pe); 1-Myristoylglycerophosphoethanolamine (C14:0 Pe); 1-Pentadecanoylglycerophosphoethanolamine (C15:0 Pe); 1-Hexadecenoylglycerophosphoethanolamine (C16:1 Pe, Delta 9); 1-Heptadecanoylglycerophosphoethanolamine (C17:0 Pe); 1-Eicosatrienoylglycerophosphoethanolamine (Delta 11, 14, 17), Lpe (20:3); 1-Docosatetraenoyglycerophosphoethanolamine (22:4, Delta 7, 10, 13, 16); 1-Docosahexenoylglyceroethanolamine (Delta 4, 7, 10, 13, 16, 19), Lpe (22:6); 2-Linoleoylglycerophosphoethanolamine; 1-Arachidonoyl-Sn-Glycero-3-Phosphoethanolamine; 1-Dihomo-Linolenoylglycerophosphoethanolamine (20:3, Delta 8, 11, 14); 1-Linoleoylglycerophosphoethanolamine (Delta 9,12); Pentadecanoyl Thanolamide (C15:0); 1-Oleoylglycerophosphoethanolamine (Delta 9); 1-Palmitoylglycerophosphoethanolamine; 1-Stearoylglycerophosphoethanolamine; Palmitoylethanolamide; saccharopine; Sebacicacid; Sm (D18:0/24:1), Sphingomyelin; Sm (D18:1/14:0), Sphingomyelin; Sm (D18:1/15:0), Sphingomyelin; Sm (D18:1/16:0), Sphingomyelin; Sm (D18:1/16:1), Sphingomyelin; Sm (D18:1/17:0), Sphingomyelin; Sm (D18:1/18:0), Sphingomyelin; Sm (D18:1/18:1), Sphingomyelin; Sm (D18:1/20:0), Sphingomyelin; Sm (D18:1/20:1), Sphingomyelin; Sm (D18:1/21:0), Sphingomyelin; Sm (D18:1/22:0), Sphingomyelin; Sm (D18:1/22:1), Sphingomyelin; Sm (D18:1/23:0), Sphingomyelin; Sm (D18:0/24:0), Sphingomyelin; Sm (D18:0/25:0), Sphingomyelin; Stearoyl Ethanolamide; Suberic Acid; Cia-5,8, Tetradecadienoic Acid; C14:0-Ethanolamide, Tetradecanoyl Ethanolamide; threonate; N6,N6,N6-trimethyl-L-lysine; Tridecanoyl Thanolamide (C13:0); tetradecenoylcarnitine(5); thromboxane B2; urocanate; 10-HETE; 1-Vaccenoyl-Cholesterol, Cholesterol-Ester (18:1, Delta 11); 1-Linoleoyl-Cholesterol, Cholesterol-Ester (18:2, Delta 9, 12); 1-Gamma-Linolenoyl-Cholesterol, Cholesterol-Ester (18:3, Delta 6, 9, 12); Cholesteryl Arachidonate, Cholesterol-Ester (20:4, Delta 5,8,11,14); 1-Timnodnoyl-Cholesterol, Cholesterol-Ester (20:5, Delta 5,8,11,14,17); Cholesteryl Docosahexanoate, Cholesterol-Ester (22:6, Delta 4,7,10,13,16,19); Acetyl Isoleucine (Chemspider Id: 9964364); N-Acetylleucine; Acetylhomoserine; Phenylacetylglycine_phacgly; 3-(3-Hydroxy-Phenyl)Propionate; 3-methoxytyramine; 5-aminolevulinate; D-Arabitol; N-acetyl-L-glutamate; allantoin; cis-gondoic acid; lauric acid; Glycerol 2-Phosphate; glycolate; L-cysteate; OAA; phenylacetate; Phenyllactate; 3-phosphoserine; (9E)-tetradecenoic acid; 3-Hydroxycinnamic Acid; 3-Hydroxyphenylpropionic Acid (3-Hppa); hippurate; benzoate; P-Cresol; P-Cresol Sulfate; Indoxyl Sulfate; normetanephrine; 16alpha-hydroxyestrone; retinal; maltotetraose; L-Prolinylglycine; dihydrobiopterin; tetrahydrobiopterin; Alanyl-Arginyl-Cysteine; Alanyl-Arginyl-Glycine; Alanyl-Asparaginyl-Leucine; Alanyl-Glycyl-Lysine; Alanyl-Histidyl-Alanine; Alanyl-Lysine-Threonine; Arginyl-Alanyl-Alanine; Arginyl-Alanine-Phenylalanine; Arginyl-Alanyl-Threonine; Arginyl-Arginine; Arginyl-Arginyl-Lysine.